One subsystem of 469616.30 (emmamglass/Bacterial_Pathogens_GENRE_Database), a genome-scale metabolic model of Fusobacterium mortiferum ATCC 9817: 6 reactions and 9 genes.
The model file names no subsystems; reactions are grouped by the subsystem or pathway that their identifiers have in BiGG, VMH, KEGG or MetaCyc, so a group may be only a fragment of its pathway.
Gene identifiers with a prefix, such as fmo:C4N19_09685, appear to be sequence matches in KEGG and can belong to other species.

- Butanal + NADH + H+ <=> n-Butanol + NAD in the cytosol. rxn02527 (EC 1.1.1.-), encoded by fmo:C4N19_09685 or salq:SYNTR_1647 or fmo:C4N19_05565 or fmo:C4N19_02875.
- NADPH + H+ + Butanal <=> NADP + n-Butanol in the cytosol. ENZRXN-201-RXN (EC 1.1.1.-), encoded by fmo:C4N19_09685 or salq:SYNTR_1647 or fmo:C4N19_05565 or fmo:C4N19_02875.
- NAD + CoA + Butanal <=> NADH + H+ + Butyryl-CoA in the cytosol. butanal dehydrogenase (EC 1.2.1.10, 1.2.1.57, 1.2.1.87), encoded by fmo:C4N19_05355.
- Butyryl-CoA + Phosphate <=> Butanoylphosphate + CoA in the cytosol. Butanoyl-Coa:Phosphate Butanoyltransferase (EC 2.3.1.19), encoded by ddf:DEFDS_1240.
- Acetate + Butyryl-CoA <=> Butyrate + Acetyl-CoA in the cytosol. Butanoyl-CoA:acetate CoA-transferase (EC 2.8.3.8), encoded by fmo:C4N19_04925 or fmo:C4N19_04930.
- 4-Hydroxybutanoate + Acetyl-CoA <=> 4-Hydroxybutyryl-CoA + Acetate in the cytosol. RXN-8889 (EC 2.8.3.-), encoded by fmo:C4N19_04125.

Genes: ddf:DEFDS_1240, fmo:C4N19_04125, fmo:C4N19_09685, salq:SYNTR_1647, fmo:C4N19_05565, fmo:C4N19_02875, fmo:C4N19_04925, fmo:C4N19_04930, fmo:C4N19_05355

Subsystem: Butanoate metabolism